Transport in Plasmodium berghei ANKA
Subsystem of Plasmodium berghei ANKA_GCF_900002375.2.seed (wupeng1998/PEAR), a genome-scale metabolic model of Plasmodium berghei ANKA. It holds 28 reactions and 8 genes.
The model file names no subsystems; reactions are grouped by the subsystem or pathway that their identifiers have in BiGG, VMH, KEGG or MetaCyc, so a group may be only a fragment of its pathway.

1. phosphate ABC transporter permease protein (rxn11268_c0)
   PPi [cytosol] + H+ [cytosol] => PPi [extracellular] + H+ [extracellular]
   Genes: XP_034423700.1

2. NAD(P) transhydrogenase (periplasm) (rxn09295_c0), EC 1.6.1.1
   NADH [cytosol] + NADP [cytosol] + 2 H+ [extracellular] <=> NAD [cytosol] + NADPH [cytosol] + 2 H+ [cytosol]
   Genes: XP_034423324.1

3. cytochrome oxidase bo3 (ubiquinol-8: 2.5 protons) (rxn10113_c0)
   0.5 O2 [cytosol] + 2.5 H+ [cytosol] + Ubiquinol-8 [cytosol] => H2O [cytosol] + 2.5 H+ [extracellular] + Ubiquinone-8 [cytosol]
   Genes: XP_034423186.1 and YP_004327598.1

4. Inorganic phosphate transporter (rxn05312_c0), EC 2.A.20.-.-
   Phosphate [cytosol] + H+ [cytosol] => Phosphate [extracellular] + H+ [extracellular]
   Genes: XP_034423700.1

5. ZN2t4 (rxn05315_c0)
   Zn2+ [cytosol] + H+ [extracellular] + K+ [extracellular] <=> Zn2+ [extracellular] + H+ [cytosol] + K+ [cytosol]
   Genes: XP_034424044.1

6. cobalt (Co+2) transport via diffusion (extracellular to periplasm) (rxn08241_c0)
   Co2+ [cytosol] <=> Co2+ [extracellular]
   Genes: XP_034420708.1

7. cadminum transport out via antiport (rxn05517_c0)
   H+ [extracellular] + K+ [extracellular] + Cd2+ [cytosol] <=> H+ [cytosol] + K+ [cytosol] + Cd2+ [extracellular]
   Genes: XP_034424044.1

8. cytochrome oxidase bd (menaquinol-8: 2 protons) (periplasm) (rxn08287_c0)
   0.5 O2 [cytosol] + 2 H+ [cytosol] + Menaquinol 8 [cytosol] => H2O [cytosol] + 2 H+ [extracellular] + Menaquinone 8 [cytosol]
   Genes: YP_004327598.1 or XP_034423186.1

9. cytochrome-c oxidase (H+/e- = 2) (rxn10043_c0), EC 1.9.3.1
   0.5 O2 [cytosol] + 6 H+ [cytosol] + 2 Cytochrome c2+ [cytosol] => H2O [cytosol] + 4 H+ [extracellular] + 2 Cytochrome c3+ [cytosol]
   Genes: YP_004327597.1 and XP_034421937.1

10. H2Ot5 (rxn05319_c0)
   H2O [cytosol] => H2O [extracellular]

11. ATP phosphohydrolase (ferric-ion-transporting) (rxn05195_c0), EC 3.6.3.30, 7.2.2.e
   H2O [cytosol] + ATP [cytosol] + fe3 [extracellular] => ADP [cytosol] + Phosphate [cytosol] + H+ [cytosol] + fe3 [cytosol]

12. O2 transport via diffusion (rxn05468_c0)
   O2 [extracellular] <=> O2 [cytosol]

13. Methanol diffusion (rxn10570_c0)
   Methanol [extracellular] <=> Methanol [cytosol]

14. CO2 transporter via diffusion (rxn05467_c0)
   CO2 [extracellular] <=> CO2 [cytosol]

15. calcium transport in/out via proton antiporter (rxn05514_c0), EC 2.A.19.-.-
   Ca2+ [extracellular] + H+ [cytosol] => Ca2+ [cytosol] + H+ [extracellular]

16. Copper transport via ABC system (rxn10481_c0)
   H2O [cytosol] + ATP [cytosol] + Cu2+ [extracellular] => ADP [cytosol] + Phosphate [cytosol] + Cu2+ [cytosol] + H+ [cytosol]

17. phosphate-transporting ATPase (rxn05145_c0), EC 3.6.3.27, 3.A.1.7.-, 7.3.2.1
   H2O [cytosol] + ATP [cytosol] + Phosphate [extracellular] => ADP [cytosol] + 2 Phosphate [cytosol] + H+ [cytosol]

18. D-glucose transport via PEP:Pyr PTS (rxn05226_c0)
   D-Glucose [extracellular] + Phosphoenolpyruvate [cytosol] => Pyruvate [cytosol] + D-glucose-6-phosphate [cytosol]

19. potassium transport out via proton antiport (rxn05596_c0), EC 2.A.37.-.-
   H+ [cytosol] + K+ [extracellular] => H+ [extracellular] + K+ [cytosol]

20. ABC-type manganese permease complex (rxn05149_c0), EC 3.6.3.35, 3.A.1.15.-, 7.2.2.c
   H2O [cytosol] + ATP [cytosol] + Mn2+ [extracellular] => ADP [cytosol] + Phosphate [cytosol] + Mn2+ [cytosol] + H+ [cytosol]

21. 2obut transporter (mitochondrial) (rxn13195_c0)
   2-Oxobutyrate [cytosol] => 2-Oxobutyrate [extracellular]

22. Chloride/proton antiport (rxn08233_c0)
   H+ [cytosol] + 2 Cl- [extracellular] => H+ [extracellular] + 2 Cl- [cytosol]

23. Transport of Fe2+ (rxn08473_c0)
   H+ [extracellular] + Fe2+ [extracellular] => H+ [cytosol] + Fe2+ [cytosol]

24. magnesium transport in/out via permease (no H+) (rxn05616_c0), EC 1.A.35.-.-
   Mg [cytosol] <=> Mg [extracellular]
   Genes: XP_034420708.1

25. Mg2+-importing ATPase (rxn08924_c0), EC 3.6.3.2, 7.2.2.m
   H2O [cytosol] + ATP [cytosol] + Mg [extracellular] => ADP [cytosol] + Phosphate [cytosol] + H+ [cytosol] + Mg [cytosol]

26. magnesium (Mg+2) transport in/out via proton antiport (periplasm) (rxn08921_c0)
   2 H+ [cytosol] + Mg [extracellular] => 2 H+ [extracellular] + Mg [cytosol]

27. cytochrome-aa oxidase (2 protons translocated) (rxn14424_c0)
   cytochrome-aa-red [cytosol] + 0.5 O2 [cytosol] + 4 H+ [cytosol] => cytochrome-aa-ox [cytosol] + H2O [cytosol] + 2 H+ [extracellular]

28. cytochrome-aa reductase (menaquinol: 2 protons) (rxn14423_c0)
   Menaquinol 8 [cytosol] + cytochrome-aa-ox [cytosol] => 2 H+ [extracellular] + Menaquinone 8 [cytosol] + cytochrome-aa-red [cytosol]